EMBL GEMs Caulobacter crescentus NA1000: Sulfur metabolism
Organism: Caulobacter crescentus NA1000
5 reactions and 4 genes.
The model file names no subsystems; reactions are grouped by the subsystem or pathway that their identifiers have in BiGG, VMH, KEGG or MetaCyc, so a group may be only a fragment of its pathway.

reaction | equation | compartment | EC | gene rule | PMID
Adenosine 5'-phosphosulfate reductase; | Adenosine 5'-phosphosulfate + Reduced thioredoxin → AMP + 2 H+ + Sulfite + Oxidized thioredoxin | cytosol | 1.8.4.10 | cysH [YP_002516552_1] | -
Sulfite reductase (NADPH2) | 5 H+ + 3 NADPH + Sulfite → 3 H2O + Hydrogen sulfide + 3 NADP+ | cytosol | 1.8.1.2 | cysI [YP_002516550_1] and CCNA_03159 [YP_002518532_1] | -
FMNH2 dependent monooxygenase | Reduced FMN + O2 + Taurine → Aminoacetaldehyde + FMN + H+ + H2O + Sulfite | cytosol | - | - | -
Aminoacetaldehyde oxidation | Aminoacetaldehyde + H2O + NAD+ → Glycine + 2 H+ + NADH | cytosol | - | CCNA_03695 [YP_002519068_1] | -
Metanesulfonate reductase  NADPH2 | 3 H2O + 3 NADP+ + Methanethiol ⇌ 4 H+ + Methanesulfonate + 3 NADPH | cytosol | 1.8.2.2 | - | -

Genes: CCNA_03695, cysH, cysI, CCNA_03159